iCN718 strain model 1100841.3: Alanine and aspartate metabolism
Organism: Acinetobacter baumannii strain 1100841.3
8 reactions and 10 genes.

reaction | equation | compartment | EC | gene rule | PMID
ALATRS: Alanyl-tRNA synthetase | L-Alanine + ATP C10H12N5O13P3 + TRNA(Ala) <-> L-Alanyl-tRNA(Ala) + AMP C10H12N5O7P + Diphosphate | cytosol | 6.1.1.7 | ABAYE2595 | -
ASPR: Aspartate racemase | D-Aspartate <-> L-Aspartate | cytosol | 5.1.1.13 | ABAYE1354 | -
ASPTA: Aspartate transaminase | 2-Oxoglutarate + L-Aspartate <-> L-Glutamate + Oxaloacetate | cytosol | 2.6.1.1 | ABAYE0951 | -
ASNTRAT: Aspartyl-tRNA(Asn) amidotransferase | L-Aspartyl-tRNA(Asn) + ATP C10H12N5O13P3 + L-Glutamine + H2O <-> ADP C10H12N5O10P2 + L-Asparaginyl-tRNA(Asn) + L-Glutamate + H+ + Phosphate | cytosol | 6.3.5.6 | gatB and ABAYE0698 and ABAYE0699 | -
ASPTRS: Aspartyl-tRNA synthetase | L-Aspartate + ATP C10H12N5O13P3 + TRNA(Asp) -> AMP C10H12N5O7P + L-Aspartyl-tRNA(Asp) + Diphosphate | cytosol | 6.1.1.12, 6.1.1.23 | ABAYE0588 | -
ASNS1: Asparagine synthase (glutamine-hydrolysing) | L-Aspartate + ATP C10H12N5O13P3 + L-Glutamine + H2O -> AMP C10H12N5O7P + L-Asparagine + L-Glutamate + H+ + Diphosphate | cytosol | 6.3.5.4 | - | -
ASNN: L-asparaginase | L-Asparagine + H2O -> L-Aspartate + Ammonium | cytosol | 3.5.1.1, 3.5.1.38, 3.5.5.4 | ABAYE3351 or ABAYE2188 | -
NBAHH_ir: Nalpha-(beta-alanyl)-L-histidine hydrolase IR | L-Carnosine + H2O -> Beta-Alanine + L-Histidine | cytosol | - | ABAYE1209 | -